One subsystem of AGORA2 Clostridium sp KLE 1755, a genome-scale metabolic model of Clostridium sp KLE 1755, version 2.01: 136 reactions and 23 genes (part 2 of 2).

- CDP-1,2-dianteisoheptadecanoylglycerol (14-methyl-hexadecanoyl, anteiso-C17) + L-serine -> CMP + H+ + Phosphatidylserine (14-methyl-hexadecanoyl, anteiso-C17) in the cytosol. anteisoheptadecanoyl-CDPdiacylglycerol-serine O-phosphatidyltransferase (EC 2.7.8.8), no gene assigned. MetaNetX MNXR28684.
- H+ + Phosphatidylserine (14-methyl-hexadecanoyl, anteiso-C17) -> CO2 + Phosphatidylethanolamine (14-methyl-hexadecanoyl, anteiso-C17) in the cytosol. anteisoheptadecanoyl-phosphatidylserine decarboxylase (EC 4.1.1.65), no gene assigned. MetaNetX MNXR28690.
- Glycerol 3-phosphate + H+ + fa1coa,Iso-C14:0 CoA Isotetradecanoyl-CoA -> 1-isotetradecanoyl-sn-glycerol 3-phosphate (12-methyl-tridecanoyl, iso-C14) + CoA in the cytosol. isotetradecanoyl-glycerol-3-phosphate O-acyltransferase (EC 2.3.1.15), encoded by HMPREF1548_RS15500 and HMPREF1548_RS27465. MetaNetX MNXR28664.
- 1-isotetradecanoyl-sn-glycerol 3-phosphate (12-methyl-tridecanoyl, iso-C14) + fa1coa,Iso-C14:0 CoA Isotetradecanoyl-CoA -> CoA + H+ + 1,2-diisotetradecanoyl-sn-glycerol 3-phosphate (12-methyl-tridecanoyl, iso-C14) in the cytosol. isotetradecanoyl-1-acylglycerol-3-phosphate O-acyltransferase (EC 2.3.1.51), encoded by HMPREF1548_RS07310 or HMPREF1548_RS11350. MetaNetX MNXR28673.
- CTP + H+ + 1,2-diisotetradecanoyl-sn-glycerol 3-phosphate (12-methyl-tridecanoyl, iso-C14) -> CDP-1,2-diisotetradecanoylglycerol (12-methyl-tridecanoyl, iso-C14) + Diphosphate in the cytosol. isotetradecanoyl-phosphatidate cytidylyltransferase (EC 2.7.7.41), encoded by HMPREF1548_RS09805. MetaNetX MNXR80503.
- CDP-1,2-diisotetradecanoylglycerol (12-methyl-tridecanoyl, iso-C14) + Glycerol 3-phosphate -> CMP + H+ + Phosphatidylglycerophosphate (12-methyltridecanoyl, iso-C14) in the cytosol. isotetradecanoyl-CDPdiacylglycerolsn-glycerol-3-phosphate 3-phosphatidyltransferase (EC 2.7.8.5), encoded by HMPREF1548_RS13110 or HMPREF1548_RS27925. MetaNetX MNXR28718.
- Glycerol 3-phosphate + H+ + fa3coa,Iso-C15:0 CoA Isopentadecanoyl-CoA -> 1-isopentadecanoyl-sn-glycerol 3-phosphate (13-methyl-tetradecanoyl, iso-C15) + CoA in the cytosol. isopentadecanoyl-glycerol-3-phosphate O-acyltransferase (EC 2.3.1.15), encoded by HMPREF1548_RS27465 and HMPREF1548_RS15500. MetaNetX MNXR28665.
- 1-isopentadecanoyl-sn-glycerol 3-phosphate (13-methyl-tetradecanoyl, iso-C15) + fa3coa,Iso-C15:0 CoA Isopentadecanoyl-CoA -> CoA + H+ + 1,2-diisopentadecanoyl-sn-glycerol 3-phosphate (13-methyl-tetradecanoyl, iso-C15) in the cytosol. isopentadecanoyl-1-acylglycerol-3-phosphate O-acyltransferase (EC 2.3.1.51), encoded by HMPREF1548_RS07310 or HMPREF1548_RS11350. MetaNetX MNXR28674.
- CTP + H+ + 1,2-diisopentadecanoyl-sn-glycerol 3-phosphate (13-methyl-tetradecanoyl, iso-C15) -> CDP-1,2-diisopentadecanoylglycerol (13-methyl-tetradecanoyl, iso-C15) + Diphosphate in the cytosol. isopentadecanoyl-phosphatidate cytidylyltransferase (EC 2.7.7.41), encoded by HMPREF1548_RS09805. MetaNetX MNXR80504.
- CDP-1,2-diisopentadecanoylglycerol (13-methyl-tetradecanoyl, iso-C15) + Glycerol 3-phosphate -> CMP + H+ + Phosphatidylglycerophosphate (13-methyltetradecanoyl, iso-C15) in the cytosol. isopentadecanoyl-CDPdiacylglycerolsn-glycerol-3-phosphate 3-phosphatidyltransferase (EC 2.7.8.5), encoded by HMPREF1548_RS27925 or HMPREF1548_RS13110. MetaNetX MNXR28719.
- Glycerol 3-phosphate + H+ + fa6coa,Iso-C16:0 CoA Isohexadecanoyl-CoA -> 1-isohexadecanoyl-sn-glycerol 3-phosphate (14-methyl-pentadecanoyl, iso-C16) + CoA in the cytosol. isohexadecanoyl-glycerol-3-phosphate O-acyltransferase (EC 2.3.1.15), encoded by HMPREF1548_RS15500 and HMPREF1548_RS27465. MetaNetX MNXR28667.
- 1-isohexadecanoyl-sn-glycerol 3-phosphate (14-methyl-pentadecanoyl, iso-C16) + fa6coa,Iso-C16:0 CoA Isohexadecanoyl-CoA -> CoA + H+ + 1,2-diisohexadecanoyl-sn-glycerol 3-phosphate (14-methyl-pentadecanoyl, iso-C16) in the cytosol. isohexadecanoyl-1-acylglycerol-3-phosphate O-acyltransferase (EC 2.3.1.51), encoded by HMPREF1548_RS07310 or HMPREF1548_RS11350. MetaNetX MNXR28676.
- CTP + H+ + 1,2-diisohexadecanoyl-sn-glycerol 3-phosphate (14-methyl-pentadecanoyl, iso-C16) -> CDP-1,2-diisohexadecanoylglycerol (14-methyl-pentadecanoyl, iso-C16) + Diphosphate in the cytosol. isohexadecanoyl-phosphatidate cytidylyltransferase (EC 2.7.7.41), encoded by HMPREF1548_RS09805. MetaNetX MNXR80506.
- CDP-1,2-diisohexadecanoylglycerol (14-methyl-pentadecanoyl, iso-C16) + Glycerol 3-phosphate -> CMP + H+ + Phosphatidylglycerophosphate (14-methylpentadecanoyl, iso-C16) in the cytosol. isohexadecanoyl-CDPdiacylglycerolsn-glycerol-3-phosphate 3-phosphatidyltransferase (EC 2.7.8.5), encoded by HMPREF1548_RS27925 or HMPREF1548_RS13110. MetaNetX MNXR28721.
- Glycerol 3-phosphate + fa11coa, Iso-C17:0 CoA Isoheptadecanoyl-CoA -> 1-isoheptadecanoyl-sn-glycerol 3-phosphate (15-methyl-hexadecanoyl, iso-C17) + CoA in the cytosol. isoheptadecanoyl-glycerol-3-phosphate O-acyltransferase (EC 2.3.1.15), encoded by HMPREF1548_RS15500 and HMPREF1548_RS27465. MetaNetX MNXR28662.
- 1-isoheptadecanoyl-sn-glycerol 3-phosphate (15-methyl-hexadecanoyl, iso-C17) + fa11coa, Iso-C17:0 CoA Isoheptadecanoyl-CoA -> CoA + 1,2-diisoheptadecanoyl-sn-glycerol 3-phosphate (15-methyl-hexadecanoyl, iso-C17) in the cytosol. isoheptadecanoyl-1-acylglycerol-3-phosphate O-acyltransferase (EC 2.3.1.51), encoded by HMPREF1548_RS07310 or HMPREF1548_RS11350. MetaNetX MNXR28672.
- CTP + H+ + 1,2-diisoheptadecanoyl-sn-glycerol 3-phosphate (15-methyl-hexadecanoyl, iso-C17) -> CDP-1,2-diisoheptadecanoylglycerol (15-methyl-hexadecanoyl, iso-C17) + Diphosphate in the cytosol. isoheptadecanoyl-phosphatidate cytidylyltransferase (EC 2.7.7.41), encoded by HMPREF1548_RS09805. MetaNetX MNXR80501.
- CDP-1,2-diisoheptadecanoylglycerol (15-methyl-hexadecanoyl, iso-C17) + Glycerol 3-phosphate -> CMP + H+ + Phosphatidylglycerophosphate (15-methyl-hexadecanoyl, iso-C17) in the cytosol. isoheptadecanoyl-CDPdiacylglycerolsn-glycerol-3-phosphate 3-phosphatidyltransferase (EC 2.7.8.5), encoded by HMPREF1548_RS13110 or HMPREF1548_RS27925. MetaNetX MNXR28716.
- H2O + Phosphatidylglycerophosphate (15-methyl-hexadecanoyl, iso-C17) -> Phosphatidylglycerol (15-methyl-hexadecanoyl, iso-C17) + phosphate in the cytosol. isoheptadecanoyl-Phosphatidylglycerophosphate phosphohydrolase (EC 3.1.3.27), no gene assigned. MetaNetX MNXR28722.
- CDP-1,2-diisoheptadecanoylglycerol (15-methyl-hexadecanoyl, iso-C17) + L-serine -> CMP + H+ + Phosphatidylserine (15-methyl-hexadecanoyl, iso-C17) in the cytosol. isoheptadecanoyl-CDPdiacylglycerol-serine O-phosphatidyltransferase (EC 2.7.8.8), no gene assigned. MetaNetX MNXR28683.
- H+ + Phosphatidylserine (15-methyl-hexadecanoyl, iso-C17) -> CO2 + Phosphatidylethanolamine (15-methyl-hexadecanoyl, iso-C17) in the cytosol. isoheptadecanoyl-phosphatidylserine decarboxylase (EC 4.1.1.65), no gene assigned. MetaNetX MNXR28689.
- CTP + Glycerol 3-phosphate + H+ -> CDPglycerol + Diphosphate in the cytosol. glycerol-3-phosphate cytidylyltransferase (EC 2.7.7.39), no gene assigned. MetaNetX MNXR99874.
- Glycerol 3-phosphate + NAD+ <-> Dihydroxyacetone phosphate + H+ + NADH in the cytosol. Glycerol-3-Phosphate Dehydrogenase (NAD) (EC 1.1.1.94), encoded by HMPREF1548_RS27460. MetaNetX MNXR2438.
- Dihydroxyacetone phosphate + H2O -> glycerone + phosphate in the cytosol. Alkaline Phosphatase (EC 3.1.3.1), encoded by HMPREF1548_RS20140. MetaNetX MNXR662.
- Glycerol 3-phosphate + NADP+ -> Dihydroxyacetone phosphate + H+ + NADPH in the cytosol. glycerol-3-phosphate dehydrogenase (NADP) (EC 1.1.1.94), encoded by HMPREF1548_RS27460. Rhea 11099; KEGG R00844; MetaNetX MNXR99877.
- CDP-1,2-dioctadecanoylglycerol + L-serine -> CMP + H+ + phosphatidylserine (dioctadecanoyl, n-C18:0) in the cytosol. Phosphatidylserine syntase (n-C18:0) (EC 2.7.8.8), no gene assigned. MetaNetX MNXR69817.
- H+ + phosphatidylserine (dioctadecanoyl, n-C18:0) -> CO2 + phosphatidylethanolamine (dioctadecanoyl, n-C18:0) in the cytosol. Phosphatidylserine decarboxylase (n-C18:0) (EC 4.1.1.65), no gene assigned. MetaNetX MNXR69806.
- sn-Glycero-3-phosphocholine + H2O -> Choline + Glycerol 3-phosphate + H+ in the cytosol. Glycerophosphodiester Phosphodiesterase (Glycerophosphocholine) (EC 3.1.4.2, 3.1.4.46), encoded by HMPREF1548_RS08415 or HMPREF1548_RS07350 or HMPREF1548_RS06825 or HMPREF1548_RS11325. Rhea 16064; KEGG R01030; MetaNetX MNXR100410.
- 1-Acyl-sn-glycero-3-phosphoethanolamine (n-C12:0) + H2O -> laurate + sn-Glycero-3-phosphoethanolamine + H+ in the cytosol. Lysophospholipase L1 (2-acylglycerophosphoethanolamine, n-C12:0) (EC 3.1.1.5), encoded by (HMPREF1548_RS24005 or HMPREF1548_RS16160) or HMPREF1548_RS18530. MetaNetX MNXR94194.
- sn-Glycero-3-phosphoethanolamine + H2O -> Ethanolamine + Glycerol 3-phosphate + H+ in the cytosol. Glycerophosphodiester phosphodiesterase (Glycerophosphoethanolamine) (EC 3.1.4.46), encoded by HMPREF1548_RS06825 or HMPREF1548_RS11325 or HMPREF1548_RS08415 or HMPREF1548_RS07350. MetaNetX MNXR2803.
- 1-Acyl-sn-glycero-3-phosphoethanolamine (n-C14:0) + H2O -> sn-Glycero-3-phosphoethanolamine + H+ + tetradecanoate (n-C14:0) in the cytosol. Lysophospholipase L1 (2-acylglycerophosphoethanolamine, n-C14:0) (EC 3.1.1.5), encoded by (HMPREF1548_RS24005 or HMPREF1548_RS16160) or HMPREF1548_RS18530. MetaNetX MNXR3277.
- 1-Acyl-sn-glycero-3-phosphoethanolamine (n-C14:1) + H2O -> sn-Glycero-3-phosphoethanolamine + H+ + tetradecenoate (n-C14:1) in the cytosol. Lysophospholipase L1 (2-acylglycerophosphoethanolamine, n-C14:1) (EC 3.1.1.5), encoded by (HMPREF1548_RS24005 or HMPREF1548_RS16160) or HMPREF1548_RS18530. MetaNetX MNXR94195.
- 1-Acyl-sn-glycero-3-phosphoethanolamine (n-C16:0) + H2O -> sn-Glycero-3-phosphoethanolamine + H+ + Hexadecanoate (n-C16:0) in the cytosol. Lysophospholipase L1 (2-acylglycerophosphoethanolamine, n-C16:0) (EC 3.1.1.5), encoded by (HMPREF1548_RS24005 or HMPREF1548_RS16160) or HMPREF1548_RS18530. MetaNetX MNXR3279.
- 1-Acyl-sn-glycero-3-phosphoethanolamine (n-C16:1) + H2O -> sn-Glycero-3-phosphoethanolamine + H+ + Hexadecenoate (n-C16:1) in the cytosol. Lysophospholipase L1 (2-acylglycerophosphoethanolamine, n-C16:1) (EC 3.1.1.5), encoded by (HMPREF1548_RS24005 or HMPREF1548_RS16160) or HMPREF1548_RS18530. MetaNetX MNXR94196.
- 1-Acyl-sn-glycero-3-phosphoethanolamine (n-C18:0) + H2O -> sn-Glycero-3-phosphoethanolamine + H+ + octadecanoate (n-C18:0) in the cytosol. Lysophospholipase L1 (2-acylglycerophosphoethanolamine, n-C18:0) (EC 3.1.1.5), encoded by (HMPREF1548_RS16160 or HMPREF1548_RS24005) or HMPREF1548_RS18530. MetaNetX MNXR80382.
- 1-Acyl-sn-glycero-3-phosphoethanolamine (n-C18:1) + H2O -> sn-Glycero-3-phosphoethanolamine + H+ + octadecenoate (n-C18:1) in the cytosol. Lysophospholipase L1 (2-acylglycerophosphoethanolamine, n-C18:1) (EC 3.1.1.5), encoded by (HMPREF1548_RS16160 or HMPREF1548_RS24005) or HMPREF1548_RS18530. MetaNetX MNXR80383.
- 1-Acyl-sn-glycero-3-phosphoglycerol (n-C12:0) + H2O -> laurate + Glycerophosphoglycerol + H+ in the cytosol. Lysophospholipase L1 (2-acylglycerophosphoglycerol, n-C12:0) (EC 3.1.1.5), encoded by (HMPREF1548_RS16160 or HMPREF1548_RS24005) or HMPREF1548_RS18530. MetaNetX MNXR94197.
- Glycerophosphoglycerol + H2O -> Glycerol 3-phosphate + Glycerol + H+ in the cytosol. Glycerophosphodiester phosphodiesterase (Glycerophosphoglycerol) (EC 3.1.4.46), encoded by HMPREF1548_RS07350 or HMPREF1548_RS08415 or HMPREF1548_RS11325 or HMPREF1548_RS06825. MetaNetX MNXR69183.
- 1-Acyl-sn-glycero-3-phosphoglycerol (n-C14:0) + H2O -> Glycerophosphoglycerol + H+ + tetradecanoate (n-C14:0) in the cytosol. Lysophospholipase L1 (2-acylglycerophosphoglycerol, n-C14:0) (EC 3.1.1.5), encoded by (HMPREF1548_RS24005 or HMPREF1548_RS16160) or HMPREF1548_RS18530. MetaNetX MNXR94198.
- 1-Acyl-sn-glycero-3-phosphoglycerol (n-C14:1) + H2O -> Glycerophosphoglycerol + H+ + tetradecenoate (n-C14:1) in the cytosol. Lysophospholipase L1 (2-acylglycerophosphoglycerol, n-C14:1) (EC 3.1.1.5), encoded by (HMPREF1548_RS16160 or HMPREF1548_RS24005) or HMPREF1548_RS18530. MetaNetX MNXR94199.
- 1-Acyl-sn-glycero-3-phosphoglycerol (n-C16:0) + H2O -> Glycerophosphoglycerol + H+ + Hexadecanoate (n-C16:0) in the cytosol. Lysophospholipase L1 (2-acylglycerophosphoglycerol, n-C16:0) (EC 3.1.1.5), encoded by (HMPREF1548_RS24005 or HMPREF1548_RS16160) or HMPREF1548_RS18530. MetaNetX MNXR94200.
- 1-Acyl-sn-glycero-3-phosphoglycerol (n-C16:1) + H2O -> Glycerophosphoglycerol + H+ + Hexadecenoate (n-C16:1) in the cytosol. Lysophospholipase L1 (2-acylglycerophosphoglycerol, n-C16:1) (EC 3.1.1.5), encoded by (HMPREF1548_RS24005 or HMPREF1548_RS16160) or HMPREF1548_RS18530. MetaNetX MNXR94201.
- 1-Acyl-sn-glycero-3-phosphoglycerol (n-C18:0) + H2O -> Glycerophosphoglycerol + H+ + octadecanoate (n-C18:0) in the cytosol. Lysophospholipase L1 (2-acylglycerophosphoglycerol, n-C18:0) (EC 3.1.1.5), encoded by (HMPREF1548_RS24005 or HMPREF1548_RS16160) or HMPREF1548_RS18530. MetaNetX MNXR94202.
- 1-Acyl-sn-glycero-3-phosphoglycerol (n-C18:1) + H2O -> Glycerophosphoglycerol + H+ + octadecenoate (n-C18:1) in the cytosol. Lysophospholipase L1 (2-acylglycerophosphoglycerol, n-C18:1) (EC 3.1.1.5), encoded by (HMPREF1548_RS16160 or HMPREF1548_RS24005) or HMPREF1548_RS18530. MetaNetX MNXR69346.
- 2-dodecanoyl-sn-glycerol 3-phosphate + H2O -> laurate + Glycerol 3-phosphate + 2 H+ in the cytosol. Lysophospholipase L2 (2-acylglycerophosphotidate, n-C12:0) (EC 3.1.1.5), encoded by (HMPREF1548_RS24005 or HMPREF1548_RS16160) or HMPREF1548_RS18530. MetaNetX MNXR69347.
- 2-tetradecanoyl-sn-glycerol 3-phosphate + H2O -> Glycerol 3-phosphate + 2 H+ + tetradecanoate (n-C14:0) in the cytosol. Lysophospholipase L2 (2-acylglycerophosphotidate, n-C14:0) (EC 3.1.1.5), encoded by (HMPREF1548_RS16160 or HMPREF1548_RS24005) or HMPREF1548_RS18530. MetaNetX MNXR69348.
- 2-tetradec-7-enoyl-sn-glycerol 3-phosphate + H2O -> Glycerol 3-phosphate + 2 H+ + tetradecenoate (n-C14:1) in the cytosol. Lysophospholipase L2 (2-acylglycerophosphotidate, n-C14:1) (EC 3.1.1.5), encoded by (HMPREF1548_RS16160 or HMPREF1548_RS24005) or HMPREF1548_RS18530. MetaNetX MNXR69349.
- 2-hexadecanoyl-sn-glycerol 3-phosphate + H2O -> Glycerol 3-phosphate + 2 H+ + Hexadecanoate (n-C16:0) in the cytosol. Lysophospholipase L2 (2-acylglycerophosphotidate, n-C16:0) (EC 3.1.1.5), encoded by (HMPREF1548_RS16160 or HMPREF1548_RS24005) or HMPREF1548_RS18530. MetaNetX MNXR83224.
- 2-hexadec-9-enoyl-sn-glycerol 3-phosphate + H2O -> Glycerol 3-phosphate + 2 H+ + Hexadecenoate (n-C16:1) in the cytosol. Lysophospholipase L2 (2-acylglycerophosphotidate, n-C16:1) (EC 3.1.1.5), encoded by (HMPREF1548_RS16160 or HMPREF1548_RS24005) or HMPREF1548_RS18530. MetaNetX MNXR80385.
- 2-octadecanoyl-sn-glycerol 3-phosphate + H2O -> Glycerol 3-phosphate + 2 H+ + octadecanoate (n-C18:0) in the cytosol. Lysophospholipase L2 (2-acylglycerophosphotidate, n-C18:0) (EC 3.1.1.5), encoded by (HMPREF1548_RS24005 or HMPREF1548_RS16160) or HMPREF1548_RS18530. MetaNetX MNXR83225.
- 2-octadec-11-enoyl-sn-glycerol 3-phosphate + H2O -> Glycerol 3-phosphate + 2 H+ + octadecenoate (n-C18:1) in the cytosol. Lysophospholipase L2 (2-acylglycerophosphotidate, n-C18:1) (EC 3.1.1.5), encoded by (HMPREF1548_RS24005 or HMPREF1548_RS16160) or HMPREF1548_RS18530. MetaNetX MNXR69352.
- 2-Acyl-sn-glycero-3-phosphoethanolamine (n-C12:0) + H2O -> laurate + sn-Glycero-3-phosphoethanolamine + H+ in the cytosol. Lysophospholipase L2 (2-acylglycerophosphoethanolamine, n-C12:0) (EC 3.1.1.5), encoded by (HMPREF1548_RS24005 or HMPREF1548_RS16160) or HMPREF1548_RS18530. MetaNetX MNXR94217.
- 2-Acyl-sn-glycero-3-phosphoethanolamine (n-C14:0) + H2O -> sn-Glycero-3-phosphoethanolamine + H+ + tetradecanoate (n-C14:0) in the cytosol. Lysophospholipase L2 (2-acylglycerophosphoethanolamine, n-C14:0) (EC 3.1.1.5), encoded by (HMPREF1548_RS24005 or HMPREF1548_RS16160) or HMPREF1548_RS18530. MetaNetX MNXR3312.
- 2-Acyl-sn-glycero-3-phosphoethanolamine (n-C14:1) + H2O -> sn-Glycero-3-phosphoethanolamine + H+ + tetradecenoate (n-C14:1) in the cytosol. Lysophospholipase L2 (2-acylglycerophosphoethanolamine, n-C14:1) (EC 3.1.1.5), encoded by (HMPREF1548_RS24005 or HMPREF1548_RS16160) or HMPREF1548_RS18530. MetaNetX MNXR94218.
- 2-Acyl-sn-glycero-3-phosphoethanolamine (n-C16:0) + H2O -> sn-Glycero-3-phosphoethanolamine + H+ + Hexadecanoate (n-C16:0) in the cytosol. Lysophospholipase L2 (2-acylglycerophosphoethanolamine, n-C16:0) (EC 3.1.1.5), encoded by (HMPREF1548_RS24005 or HMPREF1548_RS16160) or HMPREF1548_RS18530. MetaNetX MNXR69370.
- 2-Acyl-sn-glycero-3-phosphoethanolamine (n-C16:1) + H2O -> sn-Glycero-3-phosphoethanolamine + H+ + Hexadecenoate (n-C16:1) in the cytosol. Lysophospholipase L2 (2-acylglycerophosphoethanolamine, n-C16:1) (EC 3.1.1.5), encoded by (HMPREF1548_RS16160 or HMPREF1548_RS24005) or HMPREF1548_RS18530. MetaNetX MNXR94219.
- 2-Acyl-sn-glycero-3-phosphoethanolamine (n-C18:0) + H2O -> sn-Glycero-3-phosphoethanolamine + H+ + octadecanoate (n-C18:0) in the cytosol. Lysophospholipase L2 (2-acylglycerophosphoethanolamine, n-C18:0) (EC 3.1.1.5), encoded by (HMPREF1548_RS24005 or HMPREF1548_RS16160) or HMPREF1548_RS18530. MetaNetX MNXR69371.
- 2-Acyl-sn-glycero-3-phosphoethanolamine (n-C18:1) + H2O -> sn-Glycero-3-phosphoethanolamine + H+ + octadecenoate (n-C18:1) in the cytosol. Lysophospholipase L2 (2-acylglycerophosphoethanolamine, n-C18:1) (EC 3.1.1.5), encoded by (HMPREF1548_RS16160 or HMPREF1548_RS24005) or HMPREF1548_RS18530. MetaNetX MNXR94220.
- 2-Acyl-sn-glycero-3-phosphoglycerol (n-C12:0) + H2O -> laurate + Glycerophosphoglycerol + H+ in the cytosol. Lysophospholipase L2 (2-acylglycerophosphoglycerol, n-C12:0) (EC 3.1.1.5), encoded by (HMPREF1548_RS16160 or HMPREF1548_RS24005) or HMPREF1548_RS18530. MetaNetX MNXR94221.
- 2-Acyl-sn-glycero-3-phosphoglycerol (n-C14:0) + H2O -> Glycerophosphoglycerol + H+ + tetradecanoate (n-C14:0) in the cytosol. Lysophospholipase L2 (2-acylglycerophosphoglycerol, n-C14:0) (EC 3.1.1.5), encoded by (HMPREF1548_RS16160 or HMPREF1548_RS24005) or HMPREF1548_RS18530. MetaNetX MNXR94222.
- 2-Acyl-sn-glycero-3-phosphoglycerol (n-C14:1) + H2O -> Glycerophosphoglycerol + H+ + tetradecenoate (n-C14:1) in the cytosol. Lysophospholipase L2 (2-acylglycerophosphoglycerol, n-C14:1) (EC 3.1.1.5), encoded by (HMPREF1548_RS24005 or HMPREF1548_RS16160) or HMPREF1548_RS18530. MetaNetX MNXR94223.
- 2-Acyl-sn-glycero-3-phosphoglycerol (n-C16:0) + H2O -> Glycerophosphoglycerol + H+ + Hexadecanoate (n-C16:0) in the cytosol. Lysophospholipase L2 (2-acylglycerophosphoglycerol, n-C16:0) (EC 3.1.1.5), encoded by (HMPREF1548_RS24005 or HMPREF1548_RS16160) or HMPREF1548_RS18530. MetaNetX MNXR94224.
- 2-Acyl-sn-glycero-3-phosphoglycerol (n-C16:1) + H2O -> Glycerophosphoglycerol + H+ + Hexadecenoate (n-C16:1) in the cytosol. Lysophospholipase L2 (2-acylglycerophosphoglycerol, n-C16:1) (EC 3.1.1.5), encoded by (HMPREF1548_RS16160 or HMPREF1548_RS24005) or HMPREF1548_RS18530. MetaNetX MNXR94225.
- 2-Acyl-sn-glycero-3-phosphoglycerol (n-C18:0) + H2O -> Glycerophosphoglycerol + H+ + octadecanoate (n-C18:0) in the cytosol. Lysophospholipase L2 (2-acylglycerophosphoglycerol, n-C18:0) (EC 3.1.1.5), encoded by (HMPREF1548_RS24005 or HMPREF1548_RS16160) or HMPREF1548_RS18530. MetaNetX MNXR94226.
- 2-Acyl-sn-glycero-3-phosphoglycerol (n-C18:1) + H2O -> Glycerophosphoglycerol + H+ + octadecenoate (n-C18:1) in the cytosol. Lysophospholipase L2 (2-acylglycerophosphoglycerol, n-C18:1) (EC 3.1.1.5), encoded by (HMPREF1548_RS24005 or HMPREF1548_RS16160) or HMPREF1548_RS18530. MetaNetX MNXR94227.

Subsystem: Glycerophospholipid metabolism